904144.3 (emmamglass/bacterialvaginosis_interactions): Pyrimidine metabolism
Organism: Gardnerella greenwoodii 101
34 reactions and 33 genes.
The model file names no subsystems; reactions are grouped by the subsystem or pathway that their identifiers have in BiGG, VMH, KEGG or MetaCyc, so a group may be only a fragment of its pathway.
Identifiers like gva:HMPREF0424_0317 are KEGG genes, often of other species, which seem to stand in for this genome's matching genes.

reaction | equation | compartment | EC | gene rule | PMID
rxn02375_c: ATP:pseudouridine 5'-phosphotransferase | Pseudouridine + ATP <=> Pseudouridine 5'-phosphate + ADP + H+ | cytosol | 2.7.1.83 | gva:HMPREF0424_0317 | -
rxn38244_c: ODCase | Orotidylic acid + H+ => UMP + CO2 | cytosol | 4.1.1.23 | gva:HMPREF0424_0916 or gva:HMPREF0424_0925 | -
rxn31059_c: Rxnqt-4150 | H2O + UMP => Uridine + Phosphate | cytosol | 3.1.3.5 | bana:BARAN1_0251 | -
rxn01366_c: Uridine:Phosphate Alpha-D-Ribosyltransferase | Phosphate + Uridine <=> Uracil + Ribose 1-phosphate | cytosol | 2.4.2.2, 2.4.2.3 | atm:ANT_25940 | -
rxn01799_c: deoxyuridine:orthophosphate 2-deoxy-D-ribosyltransferase | Phosphate + Deoxyuridine <=> Uracil + deoxyribose-1-phosphate | cytosol | 2.4.2.1, 2.4.2.23, 2.4.2.3 | atm:ANT_25940 | -
rxn29942_c: UMP diphosphorylase | Uracil + PRPP => PPi + H+ + UMP | cytosol | 2.4.2.9 | gva:HMPREF0424_0079 | -
rxn32095_c: Ump Kinase | ATP + H+ + UMP <=> ADP + UDP | cytosol | 2.7.4.14, 2.7.4.22, 2.7.4.4 | gvg:HMPREF0421_20809 or oek:FFI11_013145 | -
rxn01516_c: dTTP:uridine 5'-phosphotransferase | TTP + Uridine <=> H+ + UMP + dTDP | cytosol | 2.7.1.48 | - | -
rxn01679_c: dUTP:uridine 5'-phosphotransferase | Uridine + dUTP <=> H+ + UMP + dUDP | cytosol | 2.7.1.48 | - | -
rxn30431_c: 2'-Deoxyuridine 5'-diphosphate:oxidized-thioredoxin | trdrd + UDP <=> dUDP + trdox + H2O | cytosol | 1.17.4.1 | mev:Metev_0772 or gvg:HMPREF0421_21333 or gvg:HMPREF0421_21332 | -
rxn30447_c: ATP:dUMP phosphotransferase | ATP + H+ + dUMP <=> ADP + dUDP | cytosol | 2.7.4.4, 2.7.4.9 | gva:HMPREF0424_1272 | -
rxn30430_c: 2'-Deoxycytidine diphosphate:oxidized-thioredoxin 2'-oxidoreductase | CDP + trdrd <=> dCDP + H2O + trdox | cytosol | 1.17.4.1 | mev:Metev_0772 or gvg:HMPREF0421_21333 or gvg:HMPREF0421_21332 | -
rxn28376_c: Cytidylate Kinase | ATP + H+ + dCMP <=> ADP + dCDP | cytosol | 2.7.4.14, 2.7.4.25 | oek:FFI11_013145 | -
rxn32758_c: Thioredoxin Reductase (Nadph) | NADPH + H+ + trdox <=> NADP + trdrd | cytosol | 1.6.4.5, 1.8.1.9 | mter:4434518_02166 or pto:PTO0734 or fll:EI427_00450 or gva:HMPREF0424_0054 | -
rxn33672_c: Thymidylate Kinase | ATP + H+ + dTMP <=> dTDP + ADP | cytosol | 2.7.4.12, 2.7.4.13, 2.7.4.9 | gva:HMPREF0424_1272 | -
rxn29952_c: 5'-Nucleotidase (Dcmp) | dCMP + H2O => Deoxycytidine + Phosphate | cytosol | 3.1.3.-, 3.1.3.5 | bana:BARAN1_0251 | -
rxn32982_c: Cytidine-5'-Monophosphate Phosphohydrolase | CMP + H2O => Cytidine + Phosphate | cytosol | 3.1.3.5, 3.1.3.91 | bana:BARAN1_0251 | -
rxn00714_c: P1,P4-Bis(5'-Uridyl)-Tetraphosphate Uridylohydrolase | UppppU + H2O => UTP + H+ + UMP | cytosol | 3.6.1.17 | pas:Pars_2202 | -
rxn33242_c: CTP synthase | ATP + UTP + H2O + L-Glutamine => ADP + CTP + Phosphate + L-Glutamate + 2 H+ | cytosol | 6.3.4.2 | gva:HMPREF0424_0382 | -
rxn00407_c: CTP aminohydrolase | H2O + CTP + H+ <=> NH3 + UTP | cytosol | 3.5.4.13 | gva:HMPREF0424_1348 | -
rxn32058_c: Utp:Ammonia Ligase (Adp-Forming) | NH3 + ATP + UTP => ADP + Phosphate + CTP + 2 H+ | cytosol | 6.3.4.2 | gva:HMPREF0424_0382 | -
rxn38060_c: CARBPSYN-RXN | H2O + 2 ATP + L-Glutamine + H2CO3 => 2 ADP + Phosphate + L-Glutamate + 2 H+ + Carbamoylphosphate | cytosol | 6.3.5.5 | gva:HMPREF0424_0918 or gva:HMPREF0424_0917 or haxi:HAALTHF_04080n | -
rxn35448_c: ASPCARBTRANS-RXN | Carbamoylphosphate + L-Aspartate => Phosphate + H+ + N-Carbamoyl-L-aspartate | cytosol | 2.1.3.2 | gva:HMPREF0424_0927 | -
rxn35449_c: Dihydroorotase | N-Carbamoyl-L-aspartate + H+ <=> S-Dihydroorotate + H2O | cytosol | 3.5.2.3 | gva:HMPREF0424_0926 | -
rxn31423_c: (S)-dihydroorotate:quinone oxidoreductase | Chinone + S-Dihydroorotate <=> Orotate + Quinol | cytosol | 1.3.5.2 | gva:HMPREF0424_0305 | -
rxn38243_c: OPRT | PPi + H+ + Orotidylic acid <=> PRPP + Orotate | cytosol | 2.4.2.10 | bbv:HMPREF9228_0289 or gva:HMPREF0424_0921 | -
rxn01361_c: (S)-Dihydroorotate:Nad+ Oxidoreductase | NAD + S-Dihydroorotate <=> NADH + H+ + Orotate | cytosol | 1.3.1.14, 1.3.3.2 | gva:HMPREF0424_0923 | -
rxn32567_c: Dctp Deaminase | dCTP + H2O + H+ <=> NH3 + dUTP | cytosol | 3.5.4.13 | gva:HMPREF0424_1348 | -
rxn32257_c: Dutp Pyrophosphatase | H2O + dUTP => PPi + dUMP + 2 H+ | cytosol | 3.6.1.19, 3.6.1.23 | gva:HMPREF0424_0703 or cst:CLOST_0588 or gva:HMPREF0424_0340 | -
rxn29956_c: 5'-Nucleotidase (Dump) | H2O + dUMP => Deoxyuridine + Phosphate | cytosol | 3.1.3.5 | bana:BARAN1_0251 | -
rxn32556_c: 5,10-Methylenetetrahydrofolate:dUMP C-methyltransferase | 5-10-Methylenetetrahydrofolate + dUMP => dTMP + Dihydrofolate | cytosol | 2.1.1.45 | gva:HMPREF0424_0404 | -
rxn29955_c: 5'-nucleotidase (dTMP) | dTMP + H2O => Thymidine + Phosphate | cytosol | 3.1.3.35, 3.1.3.5 | bana:BARAN1_0251 | -
rxn15049_c: Cytidine-5'-Monophosphate Phosphoribohydrolase | H2O + CMP <=> Cytosine + alpha-D-Ribose 5-phosphate | cytosol | 3.2.2.10 | prag:EKN56_03970 | -
rxn27766_c: Cytidylate Kinase | ATP + CMP + H+ <=> ADP + CDP | cytosol | 2.7.4.14, 2.7.4.25 | oek:FFI11_013145 | -

Genes: gva:HMPREF0424_0703, cst:CLOST_0588, gva:HMPREF0424_0340, gva:HMPREF0424_0382, gva:HMPREF0424_0317, gva:HMPREF0424_0916, gva:HMPREF0424_0925, bana:BARAN1_0251, gva:HMPREF0424_0926, gva:HMPREF0424_0927, mev:Metev_0772, gvg:HMPREF0421_21333, gvg:HMPREF0421_21332, mter:4434518_02166, pto:PTO0734, fll:EI427_00450, gva:HMPREF0424_0054, pas:Pars_2202, gva:HMPREF0424_0918, gva:HMPREF0424_0917, haxi:HAALTHF_04080n, gva:HMPREF0424_0305, bbv:HMPREF9228_0289, gva:HMPREF0424_0921, gvg:HMPREF0421_20809, oek:FFI11_013145, gva:HMPREF0424_0923, atm:ANT_25940, gva:HMPREF0424_0404, gva:HMPREF0424_1348, gva:HMPREF0424_0079, prag:EKN56_03970, gva:HMPREF0424_1272